Cardiolipin Biosynthesis CL(8:0/12:0/13:0/18:0) (SMP0227023)

Organism: Homo sapiens
Category: Metabolite Pathway / Metabolic

Description:
Cardiolipin (CL) is an important component of the inner mitochondrial membrane where it constitutes about 20% of the total lipid composition. It is essential for the optimal function of numerous enzymes that are involved in mitochondrial energy metabolism (Wikipedia). Cardiolipin biosynthesis occurs mainly in the mitochondria, but there also exists an alternative synthesis route for CDP-diacylglycerol that takes place in the endoplasmic reticulum. This second route may supplement this pathway. All membrane-localized enzymes are coloured dark green in the image. First, dihydroxyacetone phosphate (or glycerone phosphate) from glycolysis is used by the cytosolic enzyme glycerol-3-phosphate dehydrogenase [NAD(+)] to synthesize sn-glycerol 3-phosphate. Second, the mitochondrial outer membrane enzyme glycerol-3-phosphate acyltransferase esterifies an acyl-group to the sn-1 position of sn-glycerol 3-phosphate to form 1-acyl-sn-glycerol 3-phosphate (lysophosphatidic acid or LPA). Third, the enzyme 1-acyl-sn-glycerol-3-phosphate acyltransferase converts LPA into phosphatidic acid (PA or 1,2-diacyl-sn-glycerol 3-phosphate) by esterifying an acyl-group to the sn-2 position of the glycerol backbone. PA is then transferred to the inner mitochondrial membrane to continue cardiolipin synthesis. Fourth, magnesium-dependent phosphatidate cytidylyltransferase catalyzes the conversion of PA into CDP-diacylglycerol. Fifth, CDP-diacylglycerol--glycerol-3-phosphate 3-phosphatidyltransferase synthesizes phosphatidylglycerophosphate (PGP). Sixth, phosphatidylglycerophosphatase and protein-tyrosine phosphatase dephosphorylates PGP to form phosphatidylglycerol (PG). Last, cardiolipin synthase catalyzes the synthesis of cardiolipin by transferring a phosphatidyl group from a second CDP-diacylglycerol to PG. It requires a divalent metal cation cofactor.

Reactions among these elements:
1. Dihydroxyacetone phosphate + NADH => Glycerol 3-phosphate + NAD; enzyme: Glycerol-3-phosphate dehydrogenase [NAD(+)], cytoplasmic (GPD1)
2. Octanoyl-CoA + Glycerol 3-phosphate => Coenzyme A + LysoPA(8:0/0:0); enzyme: Glycerol-3-phosphate acyltransferase (GPAM)
3. LysoPA(8:0/0:0) + Lauroyl-CoA => Coenzyme A + PA(8:0/12:0); enzyme: 1-Acyl-sn-glycerol-3-phosphate acyltransferase epsilon

Proteins:
Glycerol-3-phosphate dehydrogenase [NAD(+)], cytoplasmic (GPD1, P21695); 1-Acyl-sn-glycerol-3-phosphate acyltransferase epsilon (AGPAT5, Q9NUQ2); Phosphatidate cytidylyltransferase 2 (CDS2, O95674); CDP-diacylglycerol--glycerol-3-phosphate 3-phosphatidyltransferase, mitochondrial (PGS1, Q32NB8); Phosphatidylglycerophosphatase and protein-tyrosine phosphatase 1 (PTPMT1, Q8WUK0); Cardiolipin synthase (CRLS1, Q9UJA2); Glycerol-3-phosphate acyltransferase

Genes in the diagram:
GPAM

Metabolites:
Coenzyme A; Cytidine monophosphate; Cytidine triphosphate; Dihydroxyacetone phosphate; Glycerol 3-phosphate; Hydrogen Ion; Lauroyl-CoA; LysoPA(8:0/0:0); NAD; NADH; Octanoyl-CoA; PA(8:0/12:0); PG(16:0/16:0); Phosphate; Pyrophosphate; Water

References:
PMID 16678169, PMID 21173190, PMID 22409430, PMID 18238778, PMID 24549054, PMID 7772607, PMID 14702039, PMID 17974005